Phenylalanine, tyrosine and tryptophan biosynthesis in Chlamydomonas reinhardtii
Subsystem of Chlamydomonas_reinhardtii_SEED_model (FarukEfe/McMasterU-iGEM-2025-Modelling), a genome-scale metabolic model of Chlamydomonas reinhardtii. It holds 18 reactions and 15 genes.
The model file names no subsystems; reactions are grouped by the subsystem or pathway that their identifiers have in BiGG, VMH, KEGG or MetaCyc, so a group may be only a fragment of its pathway.

- Chorismate -> Prephenate in the cytosol_0. Chorismate pyruvatemutase (EC 5.4.99.5), encoded by Cre03.g155200.t1.1.
- H2O + Phosphoenolpyruvate + D-Erythrose4-phosphate -> Phosphate + DAHP in the stroma_0. Phosphoenolpyruvate D erythrose 4 phosphate C 1 carboxyvinyltransferase phosphate hydrolysing 2 carboxy 2 oxoethyl forming d0 (EC 2.5.1.54, 4.1.2.15), encoded by Cre17.g726750.t1.2.
- DAHP -> Phosphate + 5-Dehydroquinate in the stroma_0. 2 Dehydro 3 deoxy D arabino heptonate 7 phosphate phosphate lyase cyclyzing d0 (EC 4.2.3.4), encoded by Cre08.g368950.t1.2.
- 5-Dehydroquinate -> H2O + 3-Dehydroshikimate in the stroma_0. 3-Dehydroquinate hydro-lyase (EC 4.2.1.10), encoded by Cre08.g380201.t1.1.
- NADP + Shikimate <-> NADPH + H+ + 3-Dehydroshikimate in the stroma_0. Shikimate NADP plus 3 oxidoreductase d0 (EC 1.1.1.25, 1.1.1.282), encoded by Cre08.g380201.t1.1.
- ATP + Shikimate -> ADP + H+ + 3-phosphoshikimate in the stroma_0. ATP:shikimate 3-phosphotransferase (EC 2.7.1.71), encoded by unknown gene.
- Phosphoenolpyruvate + 3-phosphoshikimate <-> Phosphate + 5-O--1-Carboxyvinyl-3-phosphoshikimate in the stroma_0. Phosphoenolpyruvate 3 phosphoshikimate 5 O 1 carboxyvinyl transferase d0 (EC 2.5.1.19), encoded by Cre03.g181300.t1.2.
- 5-O--1-Carboxyvinyl-3-phosphoshikimate -> Phosphate + Chorismate in the stroma_0. 5 O 1 Carboxyvinyl 3 phosphoshikimate phosphate lyase chorismate forming d0 (EC 4.2.3.5), encoded by Cre03.g145747.t1.1.
- Chorismate -> Prephenate in the stroma_0. Chorismate pyruvatemutase (EC 5.4.99.5), encoded by Cre03.g155200.t1.1.
- L-Glutamate + Prephenate <-> 2-Oxoglutarate + Pretyrosine in the stroma_0. glutamate prephenate aminotransferase d0 (EC 2.6.1.79), encoded by Cre02.g147302.t1.1.
- H+ + Pretyrosine -> H2O + CO2 + L-Phenylalanine in the stroma_0. L-Arogenate hydro-lyase (decarboxylating) (EC 4.2.1.51, 4.2.1.91), encoded by Cre06.g261800.t1.2 or Cre06.g261800.t1.2.
- NADP + Pretyrosine -> NADPH + CO2 + L-Tyrosine in the stroma_0. arogenic dehydrogenase ambiguous d0 (EC 1.3.1.78, 1.3.1.79), encoded by Cre06.g278350.t1.1.
- L-Glutamine + Chorismate -> Pyruvate + L-Glutamate + H+ + Anthranilate in the stroma_0. anthranilate synthetase d0 (EC 4.1.3.27), encoded by Cre14.g620300.t1.2 or Cre06.g306601.t1.1.
- Anthranilate + PRPP -> PPi + H+ + N-5-phosphoribosyl-anthranilate in the stroma_0. N 5 Phospho D ribosylanthranilate pyrophosphate phosphoribosyl transferase d0 (EC 2.4.2.18), encoded by Cre10.g429150.t1.2.
- N-5-phosphoribosyl-anthranilate <-> 1-(2-carboxyphenylamino)-1-deoxyribulose 5-phosphate in the stroma_0. PRA isomerase d0 (EC 5.3.1.24), encoded by Cre12.g519000.t1.1.
- H+ + 1-(2-carboxyphenylamino)-1-deoxyribulose 5-phosphate -> H2O + CO2 + Indoleglycerol phosphate in the stroma_0. 1 2 Carboxyphenylamino 1 deoxy D ribulose 5 phosphate carboxy lyasecyclizing d0 (EC 4.1.1.48), encoded by Cre13.g602350.t1.2.
- Indoleglycerol phosphate <-> Glyceraldehyde3-phosphate + indol in the stroma_0. tryptophan synthase alpha d0 (EC 4.1.2.8, 4.2.1.20), encoded by unknown gene.
- L-Serine + indol <-> H2O + L-Tryptophan in the stroma_0. L serine hydro lyase adding indole L tryptophan forming d0 (EC 4.2.1.122, 4.2.1.20), encoded by Cre03.g161400.t1.2.